One subsystem of Model Exported from COBRA Toolbox (emilpaulitz/PCM), a genome-scale metabolic model of an organism or community that the file does not name: 5 reactions and 2 genes.

- 2 H+, proton + Chorismate -> Isochorismate in the chloroplast. chorismate hydroxymutase, encoded by ATTul_0_1G27580.
- Isochorismate -> 2 H+, proton + Chorismate in the chloroplast. chorismate hydroxymutase (reversible), encoded by ATTul_0_1G27580.
- 2 H+, proton + Chorismate -> Isochorismate in the chloroplast. chorismate hydroxymutase, encoded by ATTul_0_1G67220.
- Isochorismate -> 2 H+, proton + Chorismate in the chloroplast. chorismate hydroxymutase (reversible), encoded by ATTul_0_1G67220.
- Isochorismate [chloroplast] -> Isochorismate [cytosol]. Isochorismate transporter, precursor for SA production, no gene assigned.

Subsystem: Salicylic acid biosynthesis